# Lysine biosynthesis - Pedobacter sp. FW305-3-2-15-E-R2A2
KEGG pathway pedf00300
Organism: Pedobacter sp. FW305-3-2-15-E-R2A2 (Prokaryotes > Bacteria > Bacteroidota > Pedobacter)
Projected from a reference pathway through KEGG orthologs, so not all of it need apply to this organism.
Only part of this genome's gene assignments is listed here.
Class: Metabolism > Amino acid metabolism

Reactions:
- L-Aspartate => 4-Phospho-L-aspartate. ATP + L-Aspartate <=> ADP + 4-Phospho-L-aspartate (R00480, EC 2.7.2.4). Catalysed by bifunctional aspartokinase / homoserine dehydrogenase 1: thrA (AAFF35_00620).
- (2S,4S)-4-Hydroxy-2,3,4,5-tetrahydrodipicolinate => 2,3,4,5-Tetrahydrodipicolinate. 2,3,4,5-Tetrahydrodipicolinate + NAD+ + H2O <=> (2S,4S)-4-Hydroxy-2,3,4,5-tetrahydrodipicolinate + NADH + H+ (R04198, EC 1.17.1.8). Catalysed by 4-hydroxy-tetrahydrodipicolinate reductase: dapB (AAFF35_01900), dapB (AAFF35_05220).
- (2S,4S)-4-Hydroxy-2,3,4,5-tetrahydrodipicolinate => 2,3,4,5-Tetrahydrodipicolinate. 2,3,4,5-Tetrahydrodipicolinate + NADP+ + H2O <=> (2S,4S)-4-Hydroxy-2,3,4,5-tetrahydrodipicolinate + NADPH + H+ (R04199, EC 1.17.1.8). Catalysed by 4-hydroxy-tetrahydrodipicolinate reductase: dapB.
- LL-2,6-Diaminoheptanedioate <=> meso-2,6-Diaminoheptanedioate (R02735, EC 5.1.1.7). Catalysed by diaminopimelate epimerase: dapF (AAFF35_27895).
- N-Succinyl-2-L-amino-6-oxoheptanedioate <=> N-Succinyl-LL-2,6-diaminoheptanedioate. N-Succinyl-LL-2,6-diaminoheptanedioate + 2-Oxoglutarate <=> N-Succinyl-2-L-amino-6-oxoheptanedioate + L-Glutamate (R04475, EC 2.6.1.17). Catalysed by acetylornithine/N-succinyldiaminopimelate aminotransferase: AAFF35_29795.
- L-Homoserine <=> L-Aspartate 4-semialdehyde. L-Homoserine + NAD+ <=> L-Aspartate 4-semialdehyde + NADH + H+ (R01773, EC 1.1.1.3). Catalysed by bifunctional aspartokinase / homoserine dehydrogenase 1: thrA.
- L-Homoserine <=> L-Aspartate 4-semialdehyde. L-Homoserine + NADP+ <=> L-Aspartate 4-semialdehyde + NADPH + H+ (R01775, EC 1.1.1.3). Catalysed by bifunctional aspartokinase / homoserine dehydrogenase 1: thrA.
